Pathway: Metabolic pathways - Vitis riparia (riverbank grape) (part 12 of 13)
KEGG pathway vri01100
Organism: Vitis riparia (riverbank grape) (Eukaryotes > Plants > Eudicots > Grape family)
The steps and any description are KEGG's general ones. This genome's genes are matched to them by orthology.

## Further reactions
- Cys-Gly <=> Glycine + L-Cysteine. Cys-Gly + H2O <=> L-Cysteine + Glycine (R00899, EC 3.4.11.1, 3.4.11.2). Catalysed by leucyl aminopeptidase: 117925236; aminopeptidase N: 117933186, 117933210.
- Glutathione <=> (5-L-Glutamyl)-L-amino acid. Glutathione + L-Amino acid <=> Cys-Gly + (5-L-Glutamyl)-L-amino acid (R01262, EC 2.3.2.2). Catalysed by gamma-glutamyltranspeptidase / glutathione hydrolase / leukotriene-C4 hydrolase: 117925599.
- (5-L-Glutamyl)-L-amino acid <=> 5-Oxoproline. (5-L-Glutamyl)-L-amino acid <=> 5-Oxoproline + L-Amino acid (R03749, EC 4.3.2.9). Catalysed by gamma-glutamylcyclotransferase, plant: 117906131, 117911979.
- Glutathione <=> R-S-Glutathione. RX + Glutathione <=> Halide + R-S-Glutathione (R03522, EC 2.5.1.18). Catalysed by glutathione S-transferase: 117904109, 117904846, 117904847, 117904848, 117904849, 117904989, 117904997, 117905009, 117905024, 117906011, 117907241, 117908433, 117908439, 117908456, 117908458, 117908480, 117908544, 117908626, 117908642, 117908673, 117909333, 117909488, 117909498, 117909499, 117909512, 117911652, 117912098, 117913093, 117913585, 117913824, 117913877, 117914174, 117914695, 117914790, 117914820, 117915131, 117915682, 117915683, 117915685, 117915687, 117915688, 117915818, 117917292, 117917470, 117917718, 117918535, 117918536, 117918537, 117918790, 117918842, 117919208, 117919636, 117919649, 117919981, 117920146, 117921209, 117922110, 117924014, 117925809, 117926246, 117928137, 117928161, 117930705, 117931705, 117932024, 117932196, 117932197, 117932718, 117932735, 117933045; glutathione dehydrogenase/transferase: 117929237, 117929912.
- R-S-Glutathione <=> R-S-Cysteinylglycine. R-S-Glutathione + H2O <=> R-S-Cysteinylglycine + L-Glutamate (R03916, EC 2.3.2.2). Catalysed by gamma-glutamyltranspeptidase / glutathione hydrolase / leukotriene-C4 hydrolase: 117925599.
- R-S-Cysteinylglycine <=> S-Substituted L-cysteine. R-S-Cysteinylglycine + H2O <=> S-Substituted L-cysteine + Glycine (R04951, EC 3.4.11.1, 3.4.11.2). Catalysed by leucyl aminopeptidase: 117925236; aminopeptidase N: 117933186, 117933210.
- Glutathione disulfide <=> Glutathione. 2 Glutathione + NADP+ <=> Glutathione disulfide + NADPH + H+ (R00115, EC 1.8.1.7). Catalysed by glutathione reductase (NADPH): 117914343, 117919261.
- Glutathione disulfide <=> Glutathione. Hydrogen peroxide + 2 Glutathione <=> Glutathione disulfide + 2 H2O (R00274, EC 1.11.1.9). Catalysed by glutathione peroxidase: 117913505, 117914576, 117917416, 117932230, 117932239, 117932249.
- Glutathione disulfide <=> Glutathione. 2 Glutathione + ROOH <=> Glutathione disulfide + H2O + ROH (R12578, EC 1.11.1.27). Catalysed by peroxiredoxin 6: 117915014.
- Paragloboside <=> IV4Gala-nLc4-Cer. UDP-D-galactose + Paragloboside <=> UDP + IV4Gala-nLc4-Cer (R11375, EC 2.4.1.228). Catalysed by lactosylceramide 4-alpha-galactosyltransferase: 117919693, 117923299.
- Dolichyl diphosphate <=> Dolichyl phosphate. Dolichyl diphosphate + H2O <=> Dolichyl phosphate + Orthophosphate (R01004, EC 3.6.1.43). Catalysed by dolichyldiphosphatase: 117920987.
- Peptide <=> L-Proline. Peptide + H2O <=> L-Proline + Peptide (R00135, EC 3.4.11.5). Catalysed by proline iminopeptidase: 117911500.
- Pyridoxal <=> Pyridoxal phosphate. Pyridoxal phosphate + H2O <=> Pyridoxal + Orthophosphate (R00173, EC 3.1.3.74). Catalysed by pyridoxal phosphate phosphatase PHOSPHO2: 117912396, 117922269, 117922465, 117924654.
- P1,P3-Bis(5'-adenosyl) triphosphate <=> ADP. P1,P3-Bis(5'-adenosyl) triphosphate + H2O <=> ADP + AMP (R00187, EC 3.6.1.29). Catalysed by bis(5'-adenosyl)-triphosphatase: 117917153.
- L-Asparagine <=> L-Aspartate. L-Asparagine + H2O <=> L-Aspartate + Ammonia (R00485, EC 3.5.1.1). Catalysed by L-asparaginase / beta-aspartyl-peptidase: 117905349, 117934493.
- Formamide <=> Ammonia. Formamide + H2O <=> Formate + Ammonia (R00524, EC 3.5.1.49). Catalysed by formamidase: 117918551, 117918552, 117919138.
- L-Asparagine <=> L-Aspartate. ATP + L-Aspartate + L-Glutamine + H2O <=> AMP + Diphosphate + L-Asparagine + L-Glutamate (R00578, EC 6.3.5.4). Catalysed by asparagine synthase (glutamine-hydrolysing): 117916054, 117918710.
- ITP <=> IDP. ITP + H2O <=> IDP + Orthophosphate (R00719, EC 3.6.1.5). Catalysed by apyrase: 117916314, 117916678; apyrase: 117914816.
- IDP <=> IMP. IDP + H2O <=> IMP + Orthophosphate (R00961, EC 3.6.1.5). Catalysed by apyrase: 117916314, 117916678; apyrase: 117914816.
- ITP <=> IMP. ITP + H2O <=> IMP + Diphosphate (R00720, EC 3.6.1.66). Catalysed by XTP/dITP diphosphohydrolase: 117914271.
- ITP <=> IDP. ATP + IDP <=> ADP + ITP (R00722, EC 2.7.4.6). Catalysed by nucleoside-diphosphate kinase: 117903978, 117931186, 117931569.
- Ethanol <=> Acetaldehyde. Ethanol + NADP+ <=> Acetaldehyde + NADPH + H+ (R00746, EC 1.1.1.2). Catalysed by alcohol dehydrogenase (NADP+): 117916974, 117919793, 117919927, 117919928, 117919929, 117920038, 117921198.
- Ethanol <=> Acetaldehyde. Ethanol + NAD+ <=> Acetaldehyde + NADH + H+ (R00754, EC 1.1.1.1). Catalysed by alcohol dehydrogenase: 117933096, 117933505; S-(hydroxymethyl)glutathione dehydrogenase / alcohol dehydrogenase: 117906124, 117907584, 117907776, 117915859, 117915871, 117917071, 117917546; alcohol dehydrogenase class-P: 117933096, 117933505, 117905469, 117907242, 117912983, 117912984, 117912985.
- 2-(alpha-Hydroxyethyl)thiamine diphosphate <=> Acetaldehyde. Acetaldehyde + Thiamin diphosphate <=> 2-(alpha-Hydroxyethyl)thiamine diphosphate (R00755, EC 4.1.1.1). Catalysed by pyruvate decarboxylase: 117916594, 117920461, 117923839.
- Sucrose 6'-phosphate <=> UDP-glucose. UDP-glucose + D-Fructose 6-phosphate <=> UDP + Sucrose 6'-phosphate (R00766, EC 2.4.1.14). Catalysed by sucrose-phosphate synthase: 117905325, 117907982, 117912407, 117913756, 117914242, 117924951.
- D-Sorbitol <=> D-Fructose. D-Sorbitol + NAD+ <=> D-Fructose + NADH + H+ (R00875, EC 1.1.1.14). Catalysed by L-iditol 2-dehydrogenase: 117934002.
- Dolichyl phosphate D-mannose <=> GDP-mannose + Dolichyl phosphate. GDP-mannose + Dolichyl phosphate <=> GDP + Dolichyl phosphate D-mannose (R01009, EC 2.4.1.83). Catalysed by dolichol-phosphate mannosyltransferase: 117906201; dolichol phosphate-mannose biosynthesis regulatory protein: 117907598; dolichol-phosphate mannosyltransferase subunit 3: 117918516.
- D-Ribose <=> D-Ribose 5-phosphate. ATP + D-Ribose <=> ADP + D-Ribose 5-phosphate (R01051, EC 2.7.1.15). Catalysed by ribokinase: 117909637.
- ADP-ribose <=> D-Ribose 5-phosphate. ADP-ribose + H2O <=> AMP + D-Ribose 5-phosphate (R01054, EC 3.6.1.13, 3.6.1.53). Catalysed by manganese-dependent ADP-ribose/CDP-alcohol diphosphatase: 117904811; ADP-ribose/FAD diphosphatase: 117919763.
- L-Asparagine <=> 3-Cyano-L-alanine. L-Asparagine <=> 3-Cyano-L-alanine + H2O (R01267, EC 3.5.5.4, 4.2.1.65). Catalysed by beta-cyano-L-alanine hydratase/nitrilase: 117906526, 117909783, 117909785, 117916262, 117927253, 117928568, 117928647.
- Nicotinamide-beta-riboside <=> Nicotinamide. Nicotinamide-beta-riboside + H2O <=> Nicotinamide + D-Ribose (R01273, EC 3.2.2.3). Catalysed by uridine nucleosidase: 117913940, 117921185.
- 2-Oxosuccinamate <=> Oxaloacetate. 2-Oxosuccinamate + H2O <=> Oxaloacetate + Ammonia (R00348, EC 3.5.1.3). Catalysed by omega-amidase: 117913196.
- Acyl-[acyl-carrier protein] <=> trans-2,3-Dehydroacyl-[acyl-carrier protein]. Acyl-[acyl-carrier protein] + NADP+ <=> trans-2,3-Dehydroacyl-[acyl-carrier protein] + NADPH + H+ (R01404, EC 1.3.1.10, 1.3.1.-). Catalysed by enoyl-[acyl-carrier protein] reductase I: 117916768, 117921263; mitochondrial enoyl-[acyl-carrier protein] reductase / trans-2-enoyl-CoA reductase: 117916511.
- 1,4-beta-D-Xylan <=> D-Xylose. D-Xylose + 1,4-beta-D-Xylan <=> 1,4-beta-D-Xylan + H2O (R01433, EC 3.2.1.37). Catalysed by xylan 1,4-beta-xylosidase: 117911506, 117914446, 117914447, 117914448, 117919584, 117927015, 117927371.
- D-Xylose <=> D-Xylulose (R01432, EC 5.3.1.5). Catalysed by xylose isomerase: 117925428.
- alpha-D-Xylose 1-phosphate <=> UDP-D-xylose. UTP + alpha-D-Xylose 1-phosphate <=> Diphosphate + UDP-D-xylose (R01471, EC 2.7.7.64). Catalysed by UDP-sugar pyrophosphorylase: 117906610.
- Deoxycytidine <=> dCMP. dCMP + H2O <=> Deoxycytidine + Orthophosphate (R01664, EC 3.1.3.5, 3.1.3.89). Catalysed by 5'/3'-nucleotidase: 117914765, 117922413, 117924900; 5'-deoxynucleotidase: 117924506, 117925584, 117932142, 117932267.
- Butanoic acid <=> Butanoyl-CoA. ATP + Butanoic acid + CoA <=> AMP + Diphosphate + Butanoyl-CoA (R01176, EC 6.2.1.2). Catalysed by acetate/butyrate---CoA ligase: 117913811, 117914672.
- Pyridoxal <=> Pyridoxine. Pyridoxine + NADP+ <=> Pyridoxal + NADPH + H+ (R01708, EC 1.1.1.65). Catalysed by pyridoxine 4-dehydrogenase: 117934085.
- Pyridoxal <=> Pyridoxamine. Pyridoxamine + H2O + Oxygen <=> Pyridoxal + Ammonia + Hydrogen peroxide (R01710, EC 1.4.3.5). Catalysed by pyridoxamine 5'-phosphate oxidase: 117932665.
- Pyridoxal <=> Pyridoxine. Pyridoxine + Oxygen <=> Pyridoxal + Hydrogen peroxide (R01711, EC 1.4.3.5). Catalysed by pyridoxamine 5'-phosphate oxidase: 117932665.
- (R)-S-Lactoylglutathione <=> (R)-Lactate. (R)-S-Lactoylglutathione + H2O <=> Glutathione + (R)-Lactate (R01736, EC 3.1.2.6). Catalysed by hydroxyacylglutathione hydrolase: 117914282, 117929286.
- ADP-ribose <=> alpha-D-Ribose 1-phosphate. ADP-ribose + H2O <=> alpha-D-Ribose 1-phosphate + AMP (R01885, EC 3.6.1.21). Catalysed by ADP-sugar diphosphatase: 117906951.
- D-Glucosamine <=> D-Glucosamine 6-phosphate. ATP + D-Glucosamine <=> ADP + D-Glucosamine 6-phosphate (R01961, EC 2.7.1.1). Catalysed by hexokinase: 117906935, 117916505, 117919136, 117921685, 117925691.
- O-Acetyl-L-homoserine <=> L-Homocysteine. O-Acetyl-L-homoserine + Thiosulfate + Thioredoxin + H+ <=> L-Homocysteine + Sulfite + Thioredoxin disulfide + Acetate (R02026). Catalysed by cystathionine gamma-synthase: 117931395, 117931396.
- Imidazole-4-acetaldehyde <=> Imidazole-4-acetate. Imidazole-4-acetaldehyde + NAD+ + H2O <=> Imidazole-4-acetate + NADH + H+ (R04065, EC 1.2.1.3). Catalysed by aldehyde dehydrogenase (NAD+): 117904975, 117907850, 117911969, 117914660, 117915686, 117915712, 117918748, 117931058; aldehyde dehydrogenase family 7 member A1: 117922584, 117925129.
- 5alpha-Pregnane-3,20-dione <=> Progesterone. 5alpha-Pregnane-3,20-dione + NADP+ <=> Progesterone + NADPH + H+ (R02208, EC 1.3.1.22). Catalysed by 3-oxo-5-alpha-steroid 4-dehydrogenase 3 / polyprenol reductase: 117910871.
- Arachidonate <=> Phosphatidylcholine. Phosphatidylcholine + H2O <=> 1-Acyl-sn-glycero-3-phosphocholine + Arachidonate (R01317, EC 3.1.1.4). Catalysed by secretory phospholipase A2: 117909839, 117925386; TAG lipase / steryl ester hydrolase / phospholipase A2 / LPA acyltransferase: 117920342.
- Nicotinamide-beta-riboside <=> Nicotinamide D-ribonucleotide. Nicotinamide D-ribonucleotide + H2O <=> Nicotinamide-beta-riboside + Orthophosphate (R02323, EC 3.1.3.5, 3.1.3.-). Catalysed by 5'/3'-nucleotidase: 117914765, 117922413, 117924900; pyrimidine and pyridine-specific 5'-nucleotidase: 117918830.
- Nicotinamide D-ribonucleotide <=> NAD+. NAD+ + H2O <=> AMP + Nicotinamide D-ribonucleotide (R00103, EC 3.6.1.22, 3.6.1.9). Catalysed by ectonucleotide pyrophosphatase/phosphodiesterase family member 1/3: 117925448; NAD+ diphosphatase: 117925535.
- Nicotinamide D-ribonucleotide <=> NAD+. ATP + Nicotinamide D-ribonucleotide <=> Diphosphate + NAD+ (R00137, EC 2.7.7.1, 2.7.7.18). Catalysed by nicotinamide mononucleotide adenylyltransferase: 117908609.
- Deoxycytidine <=> Deoxyuridine. Deoxycytidine + H2O <=> Deoxyuridine + Ammonia (R02485, EC 3.5.4.5). Catalysed by cytidine deaminase: 117924462.
- Deoxyuridine <=> dUMP. ATP + Deoxyuridine <=> ADP + dUMP (R02099, EC 2.7.1.21). Catalysed by thymidine kinase: 117924198, 117926185.
- Deoxyuridine <=> dUMP. dUMP + H2O <=> Deoxyuridine + Orthophosphate (R02102, EC 3.1.3.5, 3.1.3.89). Catalysed by 5'/3'-nucleotidase: 117914765, 117922413, 117924900; 5'-deoxynucleotidase: 117924506, 117925584, 117932142, 117932267.
- Cinnamaldehyde <=> Cinnamoyl-CoA. Cinnamaldehyde + CoA + NADP+ <=> Cinnamoyl-CoA + NADPH + H+ (R02506, EC 1.2.1.44). Catalysed by cinnamoyl-CoA reductase: 117909884, 117916146, 117916147, 117922518, 117927577, 117927858, 117928102, 117928713, 117928714.
- Cinnamoyl-CoA <=> trans-Cinnamate. ATP + trans-Cinnamate + CoA <=> AMP + Diphosphate + Cinnamoyl-CoA (R02255, EC 6.2.1.12). Catalysed by 4-coumarate--CoA ligase: 117904859, 117911101, 117916231, 117923562, 117924705, 117925178, 117928869, 117929742, 117933552.
- (R)-S-Lactoylglutathione <=> Methylglyoxal. (R)-S-Lactoylglutathione <=> Glutathione + Methylglyoxal (R02530, EC 4.4.1.5). Catalysed by lactoylglutathione lyase: 117913511, 117916728, 117923868, 117925568.
- Prostaglandin F2alpha <=> Prostaglandin E2. Prostaglandin F2alpha + NADP+ <=> Prostaglandin E2 + NADPH + H+ (R02581, EC 1.1.1.184, 1.1.1.189). Catalysed by carbonyl reductase 1: 117914178, 117934405.
- Prostaglandin E2 <=> Prostaglandin H2. Prostaglandin H2 <=> Prostaglandin E2 (R02265, EC 5.3.99.3). Catalysed by microsomal prostaglandin-E synthase 2: 117904758, 117905150, 117907922.
- N-Trimethyl-2-aminoethylphosphonate <=> CMP-N-trimethyl-2-aminoethylphosphonate. CTP + N-Trimethyl-2-aminoethylphosphonate <=> Diphosphate + CMP-N-trimethyl-2-aminoethylphosphonate (R02590, EC 2.7.7.15). Catalysed by choline-phosphate cytidylyltransferase: 117911332, 117924053.
- beta-D-Fructose 2,6-bisphosphate <=> beta-D-Fructose 6-phosphate. beta-D-Fructose 2,6-bisphosphate + H2O <=> beta-D-Fructose 6-phosphate + Orthophosphate (R02731, EC 3.1.3.46). Catalysed by 6-phosphofructo-2-kinase / fructose-2,6-biphosphatase 3: 117916003.
- beta-D-Fructose 6-phosphate <=> alpha-D-Glucose 6-phosphate. alpha-D-Glucose 6-phosphate <=> beta-D-Fructose 6-phosphate (R02740, EC 5.3.1.9). Catalysed by glucose-6-phosphate isomerase: 117906499, 117906609.
- 2-Deoxy-D-ribose 5-phosphate <=> Deoxyribose. 2-Deoxy-D-ribose 5-phosphate + ADP <=> Deoxyribose + ATP (R02750, EC 2.7.1.15). Catalysed by ribokinase: 117909637.
- 3-Oxoacyl-[acyl-carrier protein] <=> (3R)-3-Hydroxyacyl-[acyl-carrier protein]. (3R)-3-Hydroxyacyl-[acyl-carrier protein] + NADP+ <=> 3-Oxoacyl-[acyl-carrier protein] + NADPH + H+ (R02767, EC 1.1.1.100). Catalysed by 3-oxoacyl-[acyl-carrier protein] reductase: 117905230, 117919886, 117920360, 117920970.
- (3R)-3-Hydroxyacyl-[acyl-carrier protein] <=> trans-2,3-Dehydroacyl-[acyl-carrier protein]. (3R)-3-Hydroxyacyl-[acyl-carrier protein] <=> trans-2,3-Dehydroacyl-[acyl-carrier protein] + H2O (R10208, EC 4.2.1.59). Catalysed by 3-hydroxyacyl-[acyl-carrier-protein] dehydratase: 117917562, 117919427, 117926762.
- UDPMurNAc(oyl-L-Ala-D-gamma-Glu-L-Lys-D-Ala-D-Ala) <=> MurAc(oyl-L-Ala-D-gamma-Glu-L-Lys-D-Ala-D-Ala)-diphospho-undecaprenol. UDPMurNAc(oyl-L-Ala-D-gamma-Glu-L-Lys-D-Ala-D-Ala) + di-trans,poly-cis-Undecaprenyl phosphate <=> UMP + MurAc(oyl-L-Ala-D-gamma-Glu-L-Lys-D-Ala-D-Ala)-diphospho-undecaprenol (R05629, EC 2.7.8.13). Catalysed by phospho-N-acetylmuramoyl-pentapeptide-transferase: 117924189.
- MurAc(oyl-L-Ala-D-gamma-Glu-L-Lys-D-Ala-D-Ala)-diphospho-undecaprenol <=> Undecaprenyl-diphospho-N-acetylmuramoyl-(N-acetylglucosamine)-L-alanyl-gamma-D-glutamyl-L-lysyl-D-alanyl-D-alanine. MurAc(oyl-L-Ala-D-gamma-Glu-L-Lys-D-Ala-D-Ala)-diphospho-undecaprenol + UDP-N-acetyl-alpha-D-glucosamine <=> Undecaprenyl-diphospho-N-acetylmuramoyl-(N-acetylglucosamine)-L-alanyl-gamma-D-glutamyl-L-lysyl-D-alanyl-D-alanine + UDP (R05662, EC 2.4.1.227). Catalysed by UDP-N-acetylglucosamine--N-acetylmuramyl-(pentapeptide) pyrophosphoryl-undecaprenol N-acetylglucosamine transferase: 117903973.
- XTP <=> Xanthosine 5'-phosphate. XTP + H2O <=> Xanthosine 5'-phosphate + Diphosphate (R02720, EC 3.6.1.66). Catalysed by XTP/dITP diphosphohydrolase: 117914271.
- Tropine <=> Tropinone. Tropine + NADP+ <=> Tropinone + NADPH + H+ (R02832, EC 1.1.1.206). Catalysed by tropinone reductase I: 117916214, 117916215, 117916216, 117916217, 117916637, 117916729, 117917049, 117919589, 117919590, 117919937, 117927447, 117927448, 117928643, 117928644.
- Pantetheine <=> Pantetheine 4'-phosphate. ATP + Pantetheine <=> ADP + Pantetheine 4'-phosphate (R02971, EC 2.7.1.33). Catalysed by type II pantothenate kinase: 117914260.
- Leukotriene B4 <=> Leukotriene A4. Leukotriene A4 + H2O <=> Leukotriene B4 (R03057, EC 3.3.2.6). Catalysed by leukotriene-A4 hydrolase: 117928111.
- 3-Mercaptolactate <=> Mercaptopyruvate. 3-Mercaptolactate + NAD+ <=> Mercaptopyruvate + NADH + H+ (R03104, EC 1.1.1.27). Catalysed by L-lactate dehydrogenase: 117926640, 117932737.
- Kaempferol <=> Dihydrokaempferol. Dihydrokaempferol + 2-Oxoglutarate + Oxygen <=> Kaempferol + Succinate + CO2 + H2O (R03126, EC 1.14.20.6). Catalysed by flavonol synthase: 117905961, 117906026, 117906419, 117907623.
- O-Acetyl-L-homoserine <=> L-Cystathionine. O-Acetyl-L-homoserine + L-Cysteine <=> L-Cystathionine + Acetate (R03217, EC 2.5.1.48). Catalysed by cystathionine gamma-synthase: 117931395, 117931396.
- 4-Trimethylammoniobutanal <=> 4-Trimethylammoniobutanoate. 4-Trimethylammoniobutanal + NAD+ + H2O <=> 4-Trimethylammoniobutanoate + NADH + H+ (R03283, EC 1.2.1.3). Catalysed by aldehyde dehydrogenase (NAD+): 117904975, 117907850, 117911969, 117914660, 117915686, 117915712, 117918748, 117931058; aldehyde dehydrogenase family 7 member A1: 117922584, 117925129.
- 1D-myo-Inositol 3,4,5,6-tetrakisphosphate <=> 1D-myo-Inositol 1,3,4,5,6-pentakisphosphate. ATP + 1D-myo-Inositol 3,4,5,6-tetrakisphosphate <=> ADP + 1D-myo-Inositol 1,3,4,5,6-pentakisphosphate (R03479, EC 2.7.1.134). Catalysed by inositol-1,3,4-trisphosphate 5/6-kinase / inositol-tetrakisphosphate 1-kinase: 117906938, 117907385, 117933904, 117934087.
- 2-Hydroxyglutarate <=> 2-Oxoglutarate. 2-Hydroxyglutarate + FAD <=> 2-Oxoglutarate + FADH2 (R03534, EC 1.1.99.2). Catalysed by 2-hydroxyglutarate dehydrogenase: 117919654.
- 3'-AMP <=> Adenosine. 3'-AMP + H2O <=> Adenosine + Orthophosphate (R01562, EC 3.1.3.6). Catalysed by 5'/3'-nucleotidase: 117914765, 117922413, 117924900.
- 3'-UMP <=> Uridine. 3'-UMP + H2O <=> Uridine + Orthophosphate (R01877, EC 3.1.3.6). Catalysed by 5'/3'-nucleotidase: 117914765, 117922413, 117924900.
- Cyanate <=> Carbamate. Cyanate + H+ + HCO3- <=> CO2 + Carbamate (R03546, EC 4.2.1.104). Catalysed by cyanate lyase: 117915105.
- Carbamate <=> Carbamoyl phosphate. ATP + Carbamate <=> ADP + Carbamoyl phosphate (R01395, EC 6.3.5.5). Catalysed by carbamoyl-phosphate synthase large subunit: 117916201; carbamoyl-phosphate synthase small subunit: 117912802.
- L-Selenocysteine <=> L-Alanine + Hydrogen selenide. L-Selenocysteine + Reduced acceptor <=> Hydrogen selenide + L-Alanine + Acceptor (R03599, EC 4.4.1.16). Catalysed by cysteine desulfurase / selenocysteine lyase: 117916767.
- (9Z,11E)-(13S)-13-Hydroperoxyoctadeca-9,11-dienoic acid <=> Linoleate. Linoleate + Oxygen <=> (9Z,11E)-(13S)-13-Hydroperoxyoctadeca-9,11-dienoic acid (R03626, EC 1.13.11.12). Catalysed by lipoxygenase: 117915560, 117915603, 117915604, 117915616, 117915954, 117915956, 117916870, 117917725, 117917829, 117922205, 117923587, 117928650, 117928981, 117929396.
- Linoleate <=> Phosphatidylcholine. Phosphatidylcholine + H2O <=> 1-Acyl-sn-glycero-3-phosphocholine + Linoleate (R07064, EC 3.1.1.4). Catalysed by secretory phospholipase A2: 117909839, 117925386; TAG lipase / steryl ester hydrolase / phospholipase A2 / LPA acyltransferase: 117920342.
- Glutaminyl-tRNA <=> L-Glutamine. ATP + L-Glutamine + tRNA(Gln) <=> AMP + Diphosphate + Glutaminyl-tRNA (R03652, EC 6.1.1.18). Catalysed by glutaminyl-tRNA synthetase: 117917392, 117932214.
- Aminoacetone <=> Methylglyoxal. Aminoacetone + H2O + Oxygen <=> Methylglyoxal + Ammonia + Hydrogen peroxide (R02529, EC 1.4.3.21). Catalysed by primary-amine oxidase: 117906391, 117914243, 117914474, 117915022, 117915096, 117915349, 117915461, 117933083, 117934397.
- Phylloquinone <=> Phylloquinol. Phylloquinone + NADH + H+ <=> Phylloquinol + NAD+ (R03816, EC 1.6.5.2). Catalysed by NAD(P)H dehydrogenase (quinone): 117909670, 117909875, 117913530, 117916219, 117923295, 117923405.
- Tryparedoxin <=> Tryparedoxin disulfide. 2'-Deoxyribonucleoside diphosphate + Tryparedoxin disulfide + H2O <=> Ribonucleoside diphosphate + Tryparedoxin (R08363, EC 1.17.4.1). Catalysed by ribonucleoside-diphosphate reductase subunit M1: 117918967; ribonucleoside-diphosphate reductase subunit M2: 117913985, 117929699.
- Protein lysine <=> Protein N6-methyl-L-lysine. Protein lysine + S-Adenosyl-L-methionine <=> Protein N6-methyl-L-lysine + S-Adenosyl-L-homocysteine (R03875, EC 2.1.1.354, 2.1.1.355, 2.1.1.356, 2.1.1.357, 2.1.1.368, 2.1.1.369, 2.1.1.60). Catalysed by [histone H3]-lysine9 N-trimethyltransferase EHMT: 117908502, 117914612, 117924590, 117930160, 117933494; [histone H3]-lysine4/36 N-trimethyltransferase SMYD: 117907374; [histone H3]-lysine27 N-trimethyltransferase EZH2: 117918012; [histone H3]-lysine36 N-dimethyltransferase SETMAR: 117919799; calmodulin-lysine N-methyltransferase: 117912826; [histone H3]-lysine4 N-trimethyltransferase ATXR3: 117926828; [histone H3]-lysine9 N-dimethyltransferase: 117921131, 117928570; [histone H3]-lysine27 N-methyltransferase: 117913590, 117933458.
- Protein N6-methyl-L-lysine <=> Protein N6,N6-dimethyl-L-lysine. S-Adenosyl-L-methionine + Protein N6-methyl-L-lysine <=> S-Adenosyl-L-homocysteine + Protein N6,N6-dimethyl-L-lysine (R04866, EC 2.1.1.354, 2.1.1.355, 2.1.1.356, 2.1.1.357, 2.1.1.368, 2.1.1.60). Catalysed by [histone H3]-lysine9 N-trimethyltransferase EHMT: 117908502, 117914612, 117924590, 117930160, 117933494; [histone H3]-lysine4/36 N-trimethyltransferase SMYD: 117907374; [histone H3]-lysine27 N-trimethyltransferase EZH2: 117918012; [histone H3]-lysine36 N-dimethyltransferase SETMAR: 117919799; calmodulin-lysine N-methyltransferase: 117912826; [histone H3]-lysine4 N-trimethyltransferase ATXR3: 117926828; [histone H3]-lysine9 N-dimethyltransferase: 117921131, 117928570.
- Protein N6,N6-dimethyl-L-lysine <=> Protein N6,N6,N6-trimethyl-L-lysine. S-Adenosyl-L-methionine + Protein N6,N6-dimethyl-L-lysine <=> S-Adenosyl-L-homocysteine + Protein N6,N6,N6-trimethyl-L-lysine (R04867, EC 2.1.1.354, 2.1.1.355, 2.1.1.356, 2.1.1.60). Catalysed by [histone H3]-lysine9 N-trimethyltransferase EHMT: 117908502, 117914612, 117924590, 117930160, 117933494; [histone H3]-lysine4/36 N-trimethyltransferase SMYD: 117907374; [histone H3]-lysine27 N-trimethyltransferase EZH2: 117918012; calmodulin-lysine N-methyltransferase: 117912826; [histone H3]-lysine4 N-trimethyltransferase ATXR3: 117926828.
- Glutaminyl-tRNA <=> L-Glutamyl-tRNA(Gln). Glutaminyl-tRNA + L-Glutamate + Orthophosphate + ADP <=> L-Glutamyl-tRNA(Gln) + L-Glutamine + ATP + H2O (R03905, EC 6.3.5.7). Catalysed by aspartyl-tRNA(Asn)/glutamyl-tRNA(Gln) amidotransferase subunit A: 117927171; aspartyl-tRNA(Asn)/glutamyl-tRNA(Gln) amidotransferase subunit B: 117915423; aspartyl-tRNA(Asn)/glutamyl-tRNA(Gln) amidotransferase subunit C: 117911977.
- 1,4-beta-D-Xylan <=> UDP-D-xylose. UDP-D-xylose + 1,4-beta-D-Xylan <=> UDP + 1,4-beta-D-Xylan (R03928, EC 2.4.2.24). Catalysed by 1,4-beta-D-xylan synthase: 117918824.
- 3'-CMP <=> Cytidine. 3'-CMP + H2O <=> Cytidine + Orthophosphate (R02370, EC 3.1.3.6). Catalysed by 5'/3'-nucleotidase: 117914765, 117922413, 117924900.
- 3-Hydroxyisovaleryl-CoA <=> 3-Methylcrotonyl-CoA. 3-Hydroxyisovaleryl-CoA <=> 3-Methylcrotonyl-CoA + H2O (R04137, EC 4.2.1.17). Catalysed by enoyl-CoA hydratase: 117915335.
- Globoside <=> alpha-D-Galactosyl-(1->4)-beta-D-galactosyl-(1->4)-beta-D-glucosyl-(1<->1)-ceramide. alpha-D-Galactosyl-(1->4)-beta-D-galactosyl-(1->4)-beta-D-glucosyl-(1<->1)-ceramide + N-Acetyl-D-galactosamine <=> Globoside + H2O (R04184, EC 3.2.1.52). Catalysed by hexosaminidase: 117918598, 117928420.
- alpha-D-Galactosyl-(1->4)-beta-D-galactosyl-(1->4)-beta-D-glucosyl-(1<->1)-ceramide <=> Lactosylceramide. alpha-D-Galactosyl-(1->4)-beta-D-galactosyl-(1->4)-beta-D-glucosyl-(1<->1)-ceramide + H2O <=> D-Galactose + Lactosylceramide (R03618, EC 3.2.1.22). Catalysed by alpha-galactosidase: 117922849, 117923413, 117924105, 117924237, 117928172, 117928501.
- (2S,3S)-3-Hydroxy-2-methylbutanoyl-CoA <=> 2-Methylbut-2-enoyl-CoA. (2S,3S)-3-Hydroxy-2-methylbutanoyl-CoA <=> 2-Methylbut-2-enoyl-CoA + H2O (R04204, EC 4.2.1.17). Catalysed by enoyl-CoA hydratase: 117915335.
- 2-Methylbut-2-enoyl-CoA <=> (S)-2-Methylbutanoyl-CoA. (S)-2-Methylbutanoyl-CoA + Acceptor <=> 2-Methylbut-2-enoyl-CoA + Reduced acceptor (R03172, EC 1.3.8.7). Catalysed by acyl-CoA dehydrogenase: 117914553.
- 2-Aminoethylphosphonate <=> CMP-2-aminoethylphosphonate. CTP + 2-Aminoethylphosphonate <=> Diphosphate + CMP-2-aminoethylphosphonate (R04247, EC 2.7.7.14). Catalysed by ethanolamine-phosphate cytidylyltransferase: 117909815, 117920375.
- CMP-2-aminoethylphosphonate <=> Diacylglyceryl-2-aminoethylphosphonate. CMP-2-aminoethylphosphonate + 1,2-Diacyl-sn-glycerol <=> CMP + Diacylglyceryl-2-aminoethylphosphonate (R04920, EC 2.7.8.1). Catalysed by ethanolaminephosphotransferase: 117912920.
- O-1-Alk-1-enyl-2-acyl-sn-glycero-3-phosphoethanolamine <=> 1-Alkenyl-2-acylglycerol. O-1-Alk-1-enyl-2-acyl-sn-glycero-3-phosphoethanolamine + H2O <=> 1-Alkenyl-2-acylglycerol + Ethanolamine phosphate (R07381, EC 3.1.4.3). Catalysed by phospholipase C: 117904804, 117915701, 117916076, 117932337.
- O-1-Alk-1-enyl-2-acyl-sn-glycero-3-phosphoethanolamine <=> 1-Alkenyl-2-acylglycerol. O-1-Alk-1-enyl-2-acyl-sn-glycero-3-phosphoethanolamine + CMP <=> 1-Alkenyl-2-acylglycerol + CDP-ethanolamine (R07384, EC 2.7.8.1). Catalysed by ethanolaminephosphotransferase: 117912920.
- O-1-Alk-1-enyl-2-acyl-sn-glycero-3-phosphoethanolamine <=> 2-Acyl-1-(1-alkenyl)-sn-glycero-3-phosphate. O-1-Alk-1-enyl-2-acyl-sn-glycero-3-phosphoethanolamine + H2O <=> 2-Acyl-1-(1-alkenyl)-sn-glycero-3-phosphate + Ethanolamine (R07385, EC 3.1.4.4). Catalysed by phospholipase D1/2: 117907832, 117912032, 117912157, 117914401, 117921430, 117922278, 117924707, 117925342, 117926746, 117932135; phospholipase D3/4: 117913706.
- Phosphatidylinositol-3,4,5-trisphosphate <=> 1-Phosphatidyl-D-myo-inositol 4,5-bisphosphate. Phosphatidylinositol-3,4,5-trisphosphate + H2O <=> 1-Phosphatidyl-D-myo-inositol 4,5-bisphosphate + Orthophosphate (R04513, EC 3.1.3.67). Catalysed by phosphatidylinositol-3,4,5-trisphosphate 3-phosphatase and dual-specificity protein phosphatase PTEN: 117911069, 117918638, 117930031.
- D-Galactosyl-N-acetyl-D-galactosaminyl-(N-acetylneuraminyl)-D-galactosyl-D-glucosylceramide <=> N-Acetyl-D-galactosaminyl-(N-acetylneuraminyl)-D-galactosyl-D-glucosylceramide. D-Galactosyl-N-acetyl-D-galactosaminyl-(N-acetylneuraminyl)-D-galactosyl-D-glucosylceramide + H2O <=> N-Acetyl-D-galactosaminyl-(N-acetylneuraminyl)-D-galactosyl-D-glucosylceramide + D-Galactose (R04633, EC 3.2.1.23). Catalysed by beta-galactosidase: 117922144.
- N-Acetyl-D-galactosaminyl-(N-acetylneuraminyl)-D-galactosyl-D-glucosylceramide <=> GM3. N-Acetyl-D-galactosaminyl-(N-acetylneuraminyl)-D-galactosyl-D-glucosylceramide + H2O <=> GM3 + N-Acetyl-D-galactosamine (R04586, EC 3.2.1.52). Catalysed by hexosaminidase: 117918598, 117928420.
- 5-Hydroxyindoleacetaldehyde <=> 5-Hydroxyindoleacetate. 5-Hydroxyindoleacetaldehyde + NAD+ + H2O <=> 5-Hydroxyindoleacetate + H+ + NADH (R04903, EC 1.2.1.3). Catalysed by aldehyde dehydrogenase (NAD+): 117904975, 117907850, 117911969, 117914660, 117915686, 117915712, 117918748, 117931058; aldehyde dehydrogenase family 7 member A1: 117922584, 117925129.
- 5-Hydroxykynurenamine <=> 5-Hydroxykynurenine. 5-Hydroxykynurenamine + CO2 <=> 5-Hydroxykynurenine (R04909, EC 4.1.1.28). Catalysed by aromatic-L-amino-acid/L-tryptophan decarboxylase: 117912423, 117912433, 117912437, 117912480, 117917492, 117923377, 117923425.
- L-Selenocysteine <=> L-Selenocystathionine. O-Phosphorylhomoserine + L-Selenocysteine <=> L-Selenocystathionine + Orthophosphate (R04944, EC 2.5.1.48). Catalysed by cystathionine gamma-synthase: 117931395, 117931396.
- L-Selenocystathionine <=> Selenohomocysteine. L-Selenocystathionine + H2O <=> Selenohomocysteine + Ammonia + Pyruvate (R04941, EC 4.4.1.13). Catalysed by cysteine-S-conjugate beta-lyase: 117921337.
- Selenohomocysteine <=> L-Selenomethionine. Selenohomocysteine + 5-Methyltetrahydropteroyltri-L-glutamate <=> L-Selenomethionine + Tetrahydropteroyltri-L-glutamate (R09365, EC 2.1.1.14). Catalysed by 5-methyltetrahydropteroyltriglutamate--homocysteine methyltransferase: 117916496, 117920343.
- L-Selenomethionine <=> Methaneselenol. L-Selenomethionine + H2O <=> Methaneselenol + Ammonia + 2-Oxobutanoate (R04770, EC 4.4.1.11). Catalysed by methionine-gamma-lyase: 117933763.
- L-Selenomethionine <=> Se-Methylselenomethionine. S-Adenosyl-L-methionine + L-Selenomethionine <=> S-Adenosyl-L-homocysteine + Se-Methylselenomethionine (R04772, EC 2.1.1.12). Catalysed by methionine S-methyltransferase: 117923073, 117926799.
- L-Selenomethionine <=> Selenomethionyl-tRNA(Met). ATP + L-Selenomethionine + tRNA(Met) <=> AMP + Diphosphate + Selenomethionyl-tRNA(Met) (R04773, EC 6.1.1.10). Catalysed by methionyl-tRNA synthetase: 117914244, 117917624, 117928089.
